Lactobacillus delbrueckii subsp. indicus strain JCM 15610 (Tjmoutinho/Lactobacillus): Chloroalkane and chloroalkene degradation
Organism: Lactobacillus delbrueckii subsp. indicus
3 reactions and 2 genes.
The model file names no subsystems; reactions are grouped by the subsystem or pathway that their identifiers have in BiGG, VMH, KEGG or MetaCyc, so a group may be only a fragment of its pathway.

1. trans-3-Chloro-2-propene-1-ol:NAD+ oxidoreductase, EC 1.1.1.1
   NAD + trans-3-Chloro-2-propene-1-ol <=> NADH + H+ + 3-Chloroallyl aldehyde  (cytosol)
   Genes: 249265_._4_._peg_._1582

2. cis-3-Chloro-2-propene-1-ol:NAD+ oxidoreductase, EC 1.1.1.1
   NAD + cis-3-Chloro-2-propene-1-ol <=> NADH + H+ + cis-3-Chloroallyl aldehyde  (cytosol)
   Genes: 249265_._4_._peg_._1582

3. dichloromethane chloride-lyase (adding H2O; chloride-hydrolysing; formaldehyde-forming), EC 4.5.1.3
   H2O + Dichloromethane <=> Formaldehyde + 2 H+ + 2 Cl-  (cytosol)
   Genes: 249265_._4_._peg_._551